Reactions with no subsystem in Saccharomyces cerevisiae S288C (part 90 of 132)
Subsystem of modelSCE_Amylase (edkerk/pcSecYeastSpecies), a genome-scale metabolic model of Saccharomyces cerevisiae S288C. It holds 21266 reactions and 874 genes.

17961. YPR026W_ERNG_FLII_NG_Rot2p_complex ER Glycan trimming II (YPR026W_ERNG_FLII_NG_sec_Rot2p_complex)
   28 H2O + YPR026W_G2M9 -> 28 D-glucose + YPR026W_G1M9  (endoplasmic reticulum)

17962. YPR026W_ERNG_FLIII_NG_Rot2p_complex ER Glycan trimming III (YPR026W_ERNG_FLIII_NG_sec_Rot2p_complex)
   28 H2O + YPR026W_G1M9 -> 28 D-glucose + YPR026W_M9  (endoplasmic reticulum)

17963. YPR026W_ERNG_FLIV_NG_Mns1p_complex ER demanosylation I (YPR026W_ERNG_FLIV_NG_sec_Mns1p_complex)
   28 H2O + YPR026W_M9 -> 28 D-mannose + YPR026W_M8  (endoplasmic reticulum)

17964. YPR026W_M8_s_COPII_normal_ERGL1A_sec_Sec12p_Sar1p_Sec23p_Sec24p_Erv29p_Bet1p_Bos1p_complex Pre budding complex forming for soluble proteins (YPR026W_COPII_normal_ERGL1A_sec_Sec12p_Sar1p_Sec23p_Sec24p_Erv29p_Bet1p_Bos1p_complex)
   H2O + GTP + YPR026W_M8 -> H+ + phosphate + GDP + YPR026W_M8_COP_coated  (endoplasmic reticulum)

17965. YPR026W M9 ERAD misfold sec Kar2p complex (YPR026W_misfold_ERAD_sec_Kar2p_complex)
   30 H2O + 30 ATP + YPR026W_M9 -> 30 H+ + 30 phosphate + 30 ADP + YPR026W_M9_misf  (endoplasmic reticulum)

17966. YPR026W M9 ERAD2B (YPR026W_ERAD2B)
   YPR026W_M9_misf -> YPR026W_M9_misf_G1  (endoplasmic reticulum)

17967. YPR026W_M9_ER demanosylation_s_ERAD3A_sec_Mns1p_complex (YPR026W_ERAD3A_sec_Mns1p_complex)
   28 H2O + YPR026W_M9_misf_G1 -> 28 D-mannose + YPR026W_M9_misf_G2  (endoplasmic reticulum)

17968. YPR026W_M9_ERNG_FL_NG_Htm1p_Pdi1P complex ER demanosylation (YPR026W_ERAD4A_sec_Mnl1p_Pdi1p_complex)
   28 H2O + YPR026W_M9_misf_G2 -> 28 D-mannose + YPR026W_M9_misf_G3  (endoplasmic reticulum)

17969. YPR026W M9 GPImisfoldII (YPR026W_ERAD5B)
   YPR026W_M9_misf_G3 -> YPR026W_M9_misf_G4  (endoplasmic reticulum)

17970. YPR026W_M9_Survaliancecplx formation of misfoled protein_Yos9p_Hrd3p_Hrd1p_Usa1p_Der1p (YPR026W_ERADL_sec_Cue1p_Ubc6p_Ubc7p_Yos9p_Hrd1p_Hrd3p_Der1p_Usa1p_complex)
   YPR026W_M9_misf_G4 -> YPR026W_M9_misf_G5  (endoplasmic reticulum)

17971. YPR026W M9 cycle accumulation (YPR026W_cycle_accumulation)
   YPR026W_M9_misf -> YPR026W_M9_misf2  (endoplasmic reticulum)

17972. YPR026W M9 cycle accumulation sec acc kar2p complex (YPR026W_cycle_accumulation_sec_acc_Kar2p_complex)
   300 H2O + 300 ATP + YPR026W_M9_misf2 -> 300 H+ + 300 phosphate + 300 ADP + YPR026W_M9_misfolding_acc  (endoplasmic reticulum)

17973. YPR033C folding into c (YPR033C_folding_c)
   YPR033C_peptide -> YPR033C_folding  (cytoplasm)

17974. YPR033C Misfolding (YPR033C_misfold_c)
   YPR033C_folding -> YPR033C_misfolding  (cytoplasm)

17975. YPR033C Misfolding (YPR033C_degradation_misfolding_c)
   YPR033C_misfolding -> YPR033C_subunit  (cytoplasm)

17976. r_YPR033C_subunit_degradation
   709 H2O + 709 ATP + YPR033C_subunit -> 709 H+ + 709 phosphate + 40 L-glutamate + 13 L-methionine + 52 L-alanine + 16 L-glutamine + 709 ADP + 35 L-aspartate + 40 L-glycine + 22 L-arginine + 16 L-asparagine + 46 L-serine + 5 L-cysteine + 6 L-histidine + 39 L-isoleucine + 15 L-proline + 28 L-threonine + 4 L-tryptophan + 17 L-tyrosine + 44 L-leucine + 54 L-lysine + 20 L-phenylalanine + 35 L-valine  (cytoplasm)

17977. YPR035W folding into c (YPR035W_folding_c)
   YPR035W_peptide -> YPR035W_folding  (cytoplasm)

17978. YPR035W Misfolding (YPR035W_misfold_c)
   YPR035W_folding -> YPR035W_misfolding  (cytoplasm)

17979. YPR035W Misfolding (YPR035W_degradation_misfolding_c)
   YPR035W_misfolding -> YPR035W_subunit  (cytoplasm)

17980. r_YPR035W_subunit_degradation
   481 H2O + 481 ATP + YPR035W_subunit -> 481 H+ + 481 phosphate + 27 L-glutamate + 13 L-methionine + 30 L-alanine + 12 L-glutamine + 481 ADP + 23 L-aspartate + 35 L-glycine + 22 L-arginine + 15 L-asparagine + 21 L-serine + 7 L-cysteine + 11 L-histidine + 24 L-isoleucine + 18 L-proline + 16 L-threonine + 7 L-tryptophan + 21 L-tyrosine + 20 L-leucine + 21 L-lysine + 13 L-phenylalanine + 15 L-valine  (cytoplasm)

17981. YPR036W_Post_translation_PSTA_sec_RAC_complex
   YPR036W_peptide -> YPR036W_translocate_1  (cytoplasm)

17982. YPR036W_Post_translation_PSTA_sec_Ssa1_Ydj1_Snl1_complex
   H2O + ATP + YPR036W_translocate_1 -> H+ + phosphate + ADP + YPR036W_translocate_2  (cytoplasm)

17983. YPR036W_Post_translation_PSTA_sec_SEC61SEC63C_complex
   YPR036W_translocate_2 -> YPR036W_translocate_3  (cytoplasm)

17984. YPR074C folding into c (YPR074C_folding_c)
   YPR074C_peptide -> YPR074C_folding  (cytoplasm)

17985. YPR074C Misfolding (YPR074C_misfold_c)
   YPR074C_folding -> YPR074C_misfolding  (cytoplasm)

17986. YPR074C Misfolding (YPR074C_degradation_misfolding_c)
   YPR074C_misfolding -> YPR074C_subunit  (cytoplasm)

17987. r_YPR074C_subunit_degradation
   884 H2O + 884 ATP + YPR074C_subunit -> 884 H+ + 884 phosphate + 35 L-glutamate + 12 L-methionine + 68 L-alanine + 23 L-glutamine + 884 ADP + 34 L-aspartate + 58 L-glycine + 22 L-arginine + 31 L-asparagine + 57 L-serine + 2 L-cysteine + 17 L-histidine + 36 L-isoleucine + 38 L-proline + 37 L-threonine + 9 L-tryptophan + 26 L-tyrosine + 63 L-leucine + 43 L-lysine + 28 L-phenylalanine + 42 L-valine  (cytoplasm)

17988. YPR081C folding into c (YPR081C_folding_c)
   YPR081C_peptide -> YPR081C_folding  (cytoplasm)

17989. YPR081C Misfolding (YPR081C_misfold_c)
   YPR081C_folding -> YPR081C_misfolding  (cytoplasm)

17990. YPR081C Misfolding (YPR081C_degradation_misfolding_c)
   YPR081C_misfolding -> YPR081C_subunit  (cytoplasm)

17991. r_YPR081C_subunit_degradation
   803 H2O + 803 ATP + YPR081C_subunit -> 803 H+ + 803 phosphate + 46 L-glutamate + 19 L-methionine + 21 L-alanine + 25 L-glutamine + 803 ADP + 36 L-aspartate + 37 L-glycine + 36 L-arginine + 34 L-asparagine + 40 L-serine + 8 L-cysteine + 13 L-histidine + 44 L-isoleucine + 25 L-proline + 38 L-threonine + 6 L-tryptophan + 13 L-tyrosine + 58 L-leucine + 46 L-lysine + 39 L-phenylalanine + 35 L-valine  (cytoplasm)

17992. YPR118W folding into c (YPR118W_folding_c)
   YPR118W_peptide -> YPR118W_folding  (cytoplasm)

17993. YPR118W Misfolding (YPR118W_misfold_c)
   YPR118W_folding -> YPR118W_misfolding  (cytoplasm)

17994. YPR118W Misfolding (YPR118W_degradation_misfolding_c)
   YPR118W_misfolding -> YPR118W_subunit  (cytoplasm)

17995. r_YPR118W_subunit_degradation
   534 H2O + 534 ATP + YPR118W_subunit -> 534 H+ + 534 phosphate + 26 L-glutamate + 6 L-methionine + 24 L-alanine + 8 L-glutamine + 534 ADP + 27 L-aspartate + 27 L-glycine + 13 L-arginine + 24 L-asparagine + 33 L-serine + 4 L-cysteine + 4 L-histidine + 35 L-isoleucine + 19 L-proline + 31 L-threonine + 3 L-tryptophan + 12 L-tyrosine + 41 L-leucine + 26 L-lysine + 15 L-phenylalanine + 34 L-valine  (cytoplasm)

17996. YPR121W signal peptide recognition (YPR121W_co_translation_TC_sec_SRPC_complex)
   YPR121W_peptide -> YPR121W_translocate_1  (cytoplasm)

17997. YPR121W signal peptide recognition (YPR121W_co_translation_TC_sec_SRC_complex)
   YPR121W_translocate_1 -> YPR121W_translocate_2  (cytoplasm)

17998. Biding of YPR121W-SRPC-SRC to the translocator SEC61C SRCPC and SRC dissociation (YPR121W_co_translation_TC_sec_SEC61C_complex)
   2 H2O + 2 GTP + YPR121W_translocate_2 -> H+ + 2 phosphate + 2 GDP + YPR121W_translocate_3  (cytoplasm)

17999. Biding of YPR121W-SRPC-SRC to the translocator SEC61C alternative SRCPC and SRC dissociation (YPR121W_co_translation_TC_sec_SSH1C_complex)
   2 H2O + 2 GTP + YPR121W_translocate_2 -> H+ + 2 phosphate + 2 GDP + YPR121W_translocate_3  (cytoplasm)

18000. YPR127W folding into c (YPR127W_folding_c)
   YPR127W_peptide -> YPR127W_folding  (cytoplasm)

18001. YPR127W Misfolding (YPR127W_misfold_c)
   YPR127W_folding -> YPR127W_misfolding  (cytoplasm)

18002. YPR127W Misfolding (YPR127W_degradation_misfolding_c)
   YPR127W_misfolding -> YPR127W_subunit  (cytoplasm)

18003. r_YPR127W_subunit_degradation
   448 H2O + 448 ATP + YPR127W_subunit -> 448 H+ + 448 phosphate + 26 L-glutamate + 6 L-methionine + 21 L-alanine + 10 L-glutamine + 448 ADP + 20 L-aspartate + 25 L-glycine + 14 L-arginine + 18 L-asparagine + 29 L-serine + 5 L-cysteine + 9 L-histidine + 24 L-isoleucine + 12 L-proline + 16 L-threonine + 4 L-tryptophan + 11 L-tyrosine + 31 L-leucine + 24 L-lysine + 18 L-phenylalanine + 23 L-valine  (cytoplasm)

18004. YPR128C folding into c (YPR128C_folding_c)
   YPR128C_peptide -> YPR128C_folding  (cytoplasm)

18005. YPR128C Misfolding (YPR128C_misfold_c)
   YPR128C_folding -> YPR128C_misfolding  (cytoplasm)

18006. YPR128C Misfolding (YPR128C_degradation_misfolding_c)
   YPR128C_misfolding -> YPR128C_subunit  (cytoplasm)

18007. r_YPR128C_subunit_degradation
   426 H2O + 426 ATP + YPR128C_subunit -> 426 H+ + 426 phosphate + 12 L-glutamate + 9 L-methionine + 25 L-alanine + 16 L-glutamine + 426 ADP + 8 L-aspartate + 20 L-glycine + 11 L-arginine + 15 L-asparagine + 31 L-serine + L-cysteine + 5 L-histidine + 20 L-isoleucine + 9 L-proline + 25 L-threonine + 3 L-tryptophan + 11 L-tyrosine + 40 L-leucine + 24 L-lysine + 20 L-phenylalanine + 24 L-valine  (cytoplasm)

18008. YPR138C signal peptide recognition (YPR138C_co_translation_TC_sec_SRPC_complex)
   YPR138C_peptide -> YPR138C_translocate_1  (cytoplasm)

18009. YPR138C signal peptide recognition (YPR138C_co_translation_TC_sec_SRC_complex)
   YPR138C_translocate_1 -> YPR138C_translocate_2  (cytoplasm)

18010. Biding of YPR138C-SRPC-SRC to the translocator SEC61C SRCPC and SRC dissociation (YPR138C_co_translation_TC_sec_SEC61C_complex)
   2 H2O + 2 GTP + YPR138C_translocate_2 -> H+ + 2 phosphate + 2 GDP + YPR138C_translocate_3  (cytoplasm)

18011. Biding of YPR138C-SRPC-SRC to the translocator SEC61C alternative SRCPC and SRC dissociation (YPR138C_co_translation_TC_sec_SSH1C_complex)
   2 H2O + 2 GTP + YPR138C_translocate_2 -> H+ + 2 phosphate + 2 GDP + YPR138C_translocate_3  (cytoplasm)

18012. YPR139C signal peptide recognition (YPR139C_co_translation_TC_sec_SRPC_complex)
   YPR139C_peptide -> YPR139C_translocate_1  (cytoplasm)

18013. YPR139C signal peptide recognition (YPR139C_co_translation_TC_sec_SRC_complex)
   YPR139C_translocate_1 -> YPR139C_translocate_2  (cytoplasm)

18014. Biding of YPR139C-SRPC-SRC to the translocator SEC61C SRCPC and SRC dissociation (YPR139C_co_translation_TC_sec_SEC61C_complex)
   2 H2O + 2 GTP + YPR139C_translocate_2 -> H+ + 2 phosphate + 2 GDP + YPR139C_translocate_3  (cytoplasm)

18015. Biding of YPR139C-SRPC-SRC to the translocator SEC61C alternative SRCPC and SRC dissociation (YPR139C_co_translation_TC_sec_SSH1C_complex)
   2 H2O + 2 GTP + YPR139C_translocate_2 -> H+ + 2 phosphate + 2 GDP + YPR139C_translocate_3  (cytoplasm)

18016. YPR139C_ERNG_NG_OSTC_complex ER N-glycosylation (YPR139C_ERNG_NG_sec_OSTC_complex)
   Glucose(3)Mannose(9)GlucoseNAc(2)-PP-dolichol + YPR139C -> dolichyl phosphate + YPR139C_G3M9  (endoplasmic reticulum)

18017. YPR139C_ERNG_FLI_NG_Cwh41p_complex ER Glycan trimming I (YPR139C_ERNG_FLI_NG_sec_Cwh41p_complex)
   H2O + YPR139C_G3M9 -> D-glucose + YPR139C_G2M9  (endoplasmic reticulum)

18018. YPR139C_ERNG_FLII_NG_Rot2p_complex ER Glycan trimming II (YPR139C_ERNG_FLII_NG_sec_Rot2p_complex)
   H2O + YPR139C_G2M9 -> D-glucose + YPR139C_G1M9  (endoplasmic reticulum)

18019. YPR139C_ERNG_FLIII_NG_Rot2p_complex ER Glycan trimming III (YPR139C_ERNG_FLIII_NG_sec_Rot2p_complex)
   H2O + YPR139C_G1M9 -> D-glucose + YPR139C_M9  (endoplasmic reticulum)

18020. YPR139C_ERNG_FLIV_NG_Mns1p_complex ER demanosylation I (YPR139C_ERNG_FLIV_NG_sec_Mns1p_complex)
   H2O + YPR139C_M9 -> D-mannose + YPR139C_M8  (endoplasmic reticulum)

18021. YPR139C_M8_COPII_TransM_ERGL1B_sec_Sec12p_Sar1p_Sec23p_Sec24p_Bet1p_Bos1p_complex Pre budding complex forming for soluble proteins (YPR139C_COPII_TransM_ERGL1B_sec_Sec12p_Sar1p_Sec23p_Sec24p_Bet1p_Bos1p_complex)
   H2O + GTP + YPR139C_M8 -> H+ + phosphate + GDP + YPR139C_M8_COP_coated  (endoplasmic reticulum)

18022. YPR139C M9 ERAD misfold sec Kar2p complex (YPR139C_misfold_ERAD_sec_Kar2p_complex)
   8 H2O + 8 ATP + YPR139C_M9 -> 8 H+ + 8 phosphate + 8 ADP + YPR139C_M9_misf  (endoplasmic reticulum)

18023. YPR139C M9 ERAD2B (YPR139C_ERAD2B)
   YPR139C_M9_misf -> YPR139C_M9_misf_G1  (endoplasmic reticulum)

18024. YPR139C_M9_ER demanosylation_s_ERAD3A_sec_Mns1p_complex (YPR139C_ERAD3A_sec_Mns1p_complex)
   H2O + YPR139C_M9_misf_G1 -> D-mannose + YPR139C_M9_misf_G2  (endoplasmic reticulum)

18025. YPR139C_M9_ERNG_FL_NG_Htm1p_Pdi1P complex ER demanosylation (YPR139C_ERAD4A_sec_Mnl1p_Pdi1p_complex)
   H2O + YPR139C_M9_misf_G2 -> D-mannose + YPR139C_M9_misf_G3  (endoplasmic reticulum)

18026. YPR139C M9 GPImisfoldII (YPR139C_ERAD5B)
   YPR139C_M9_misf_G3 -> YPR139C_M9_misf_G4  (endoplasmic reticulum)

18027. YPR139C_M9_Survaliancecplx formation of misfoled protein_Yos9p_Hrd3p_Hrd1p_Usa1p_Der1p (YPR139C_ERADL_sec_Cue1p_Ubc6p_Ubc7p_Yos9p_Hrd1p_Hrd3p_Der1p_Usa1p_complex)
   YPR139C_M9_misf_G4 -> YPR139C_M9_misf_G5  (endoplasmic reticulum)

18028. YPR139C M9 cycle accumulation (YPR139C_cycle_accumulation)
   YPR139C_M9_misf -> YPR139C_M9_misf2  (endoplasmic reticulum)

18029. YPR139C M9 cycle accumulation sec acc kar2p complex (YPR139C_cycle_accumulation_sec_acc_Kar2p_complex)
   80 H2O + 80 ATP + YPR139C_M9_misf2 -> 80 H+ + 80 phosphate + 80 ADP + YPR139C_M9_misfolding_acc  (endoplasmic reticulum)

18030. YPR145W folding into c (YPR145W_folding_c)
   YPR145W_peptide -> YPR145W_folding  (cytoplasm)

18031. YPR145W Misfolding (YPR145W_misfold_c)
   YPR145W_folding -> YPR145W_misfolding  (cytoplasm)

18032. YPR145W Misfolding (YPR145W_degradation_misfolding_c)
   YPR145W_misfolding -> YPR145W_subunit  (cytoplasm)

18033. r_YPR145W_subunit_degradation
   743 H2O + 743 ATP + YPR145W_subunit -> 743 H+ + 743 phosphate + 38 L-glutamate + 15 L-methionine + 54 L-alanine + 14 L-glutamine + 743 ADP + 45 L-aspartate + 35 L-glycine + 30 L-arginine + 10 L-asparagine + 36 L-serine + 9 L-cysteine + 19 L-histidine + 40 L-isoleucine + 30 L-proline + 34 L-threonine + 11 L-tryptophan + 23 L-tyrosine + 45 L-leucine + 38 L-lysine + 23 L-phenylalanine + 24 L-valine  (cytoplasm)

18034. YPR156C_Post_translation_PSTA_sec_RAC_complex
   YPR156C_peptide -> YPR156C_translocate_1  (cytoplasm)

18035. YPR156C_Post_translation_PSTA_sec_Ssa1_Ydj1_Snl1_complex
   H2O + ATP + YPR156C_translocate_1 -> H+ + phosphate + ADP + YPR156C_translocate_2  (cytoplasm)

18036. YPR156C_Post_translation_PSTA_sec_SEC61SEC63C_complex
   YPR156C_translocate_2 -> YPR156C_translocate_3  (cytoplasm)

18037. YPR159W signal peptide recognition (YPR159W_co_translation_TC_sec_SRPC_complex)
   YPR159W_peptide -> YPR159W_translocate_1  (cytoplasm)

18038. YPR159W signal peptide recognition (YPR159W_co_translation_TC_sec_SRC_complex)
   YPR159W_translocate_1 -> YPR159W_translocate_2  (cytoplasm)

18039. Biding of YPR159W-SRPC-SRC to the translocator SEC61C SRCPC and SRC dissociation (YPR159W_co_translation_TC_sec_SEC61C_complex)
   2 H2O + 2 GTP + YPR159W_translocate_2 -> H+ + 2 phosphate + 2 GDP + YPR159W_translocate_3  (cytoplasm)

18040. Biding of YPR159W-SRPC-SRC to the translocator SEC61C alternative SRCPC and SRC dissociation (YPR159W_co_translation_TC_sec_SSH1C_complex)
   2 H2O + 2 GTP + YPR159W_translocate_2 -> H+ + 2 phosphate + 2 GDP + YPR159W_translocate_3  (cytoplasm)

18041. YPR159W_ERNG_NG_OSTC_complex ER N-glycosylation (YPR159W_ERNG_NG_sec_OSTC_complex)
   5 Glucose(3)Mannose(9)GlucoseNAc(2)-PP-dolichol + YPR159W -> 5 dolichyl phosphate + YPR159W_G3M9  (endoplasmic reticulum)

18042. YPR159W_ERNG_FLI_NG_Cwh41p_complex ER Glycan trimming I (YPR159W_ERNG_FLI_NG_sec_Cwh41p_complex)
   5 H2O + YPR159W_G3M9 -> 5 D-glucose + YPR159W_G2M9  (endoplasmic reticulum)

18043. YPR159W_ERNG_FLII_NG_Rot2p_complex ER Glycan trimming II (YPR159W_ERNG_FLII_NG_sec_Rot2p_complex)
   5 H2O + YPR159W_G2M9 -> 5 D-glucose + YPR159W_G1M9  (endoplasmic reticulum)

18044. YPR159W_ERNG_FLIII_NG_Rot2p_complex ER Glycan trimming III (YPR159W_ERNG_FLIII_NG_sec_Rot2p_complex)
   5 H2O + YPR159W_G1M9 -> 5 D-glucose + YPR159W_M9  (endoplasmic reticulum)

18045. YPR159W_ERNG_FLIV_NG_Mns1p_complex ER demanosylation I (YPR159W_ERNG_FLIV_NG_sec_Mns1p_complex)
   5 H2O + YPR159W_M9 -> 5 D-mannose + YPR159W_M8  (endoplasmic reticulum)

18046. YPR159W_M8_COPII_TransM_ERGL1B_sec_Sec12p_Sar1p_Sec23p_Sec24p_Bet1p_Bos1p_complex Pre budding complex forming for soluble proteins (YPR159W_COPII_TransM_ERGL1B_sec_Sec12p_Sar1p_Sec23p_Sec24p_Bet1p_Bos1p_complex)
   H2O + GTP + YPR159W_M8 -> H+ + phosphate + GDP + YPR159W_M8_COP_coated  (endoplasmic reticulum)

18047. YPR159W M9 ERAD misfold sec Kar2p complex (YPR159W_misfold_ERAD_sec_Kar2p_complex)
   18 H2O + 18 ATP + YPR159W_M9 -> 18 H+ + 18 phosphate + 18 ADP + YPR159W_M9_misf  (endoplasmic reticulum)

18048. YPR159W M9 ERAD2B (YPR159W_ERAD2B)
   YPR159W_M9_misf -> YPR159W_M9_misf_G1  (endoplasmic reticulum)

18049. YPR159W_M9_ER demanosylation_s_ERAD3A_sec_Mns1p_complex (YPR159W_ERAD3A_sec_Mns1p_complex)
   5 H2O + YPR159W_M9_misf_G1 -> 5 D-mannose + YPR159W_M9_misf_G2  (endoplasmic reticulum)

18050. YPR159W_M9_ERNG_FL_NG_Htm1p_Pdi1P complex ER demanosylation (YPR159W_ERAD4A_sec_Mnl1p_Pdi1p_complex)
   5 H2O + YPR159W_M9_misf_G2 -> 5 D-mannose + YPR159W_M9_misf_G3  (endoplasmic reticulum)

18051. YPR159W M9 GPImisfoldII (YPR159W_ERAD5B)
   YPR159W_M9_misf_G3 -> YPR159W_M9_misf_G4  (endoplasmic reticulum)

18052. YPR159W_M9_Survaliancecplx formation of misfoled protein_Yos9p_Hrd3p_Hrd1p_Usa1p_Der1p (YPR159W_ERADL_sec_Cue1p_Ubc6p_Ubc7p_Yos9p_Hrd1p_Hrd3p_Der1p_Usa1p_complex)
   YPR159W_M9_misf_G4 -> YPR159W_M9_misf_G5  (endoplasmic reticulum)

18053. YPR159W M9 cycle accumulation (YPR159W_cycle_accumulation)
   YPR159W_M9_misf -> YPR159W_M9_misf2  (endoplasmic reticulum)

18054. YPR159W M9 cycle accumulation sec acc kar2p complex (YPR159W_cycle_accumulation_sec_acc_Kar2p_complex)
   180 H2O + 180 ATP + YPR159W_M9_misf2 -> 180 H+ + 180 phosphate + 180 ADP + YPR159W_M9_misfolding_acc  (endoplasmic reticulum)

18055. YPR160W folding into c (YPR160W_folding_c)
   YPR160W_peptide -> YPR160W_folding  (cytoplasm)

18056. YPR160W Misfolding (YPR160W_misfold_c)
   YPR160W_folding -> YPR160W_misfolding  (cytoplasm)

18057. YPR160W Misfolding (YPR160W_degradation_misfolding_c)
   YPR160W_misfolding -> YPR160W_subunit  (cytoplasm)

18058. r_YPR160W_subunit_degradation
   1172 H2O + 1172 ATP + YPR160W_subunit -> 1172 H+ + 1172 phosphate + 66 L-glutamate + 19 L-methionine + 56 L-alanine + 35 L-glutamine + 1172 ADP + 61 L-aspartate + 48 L-glycine + 40 L-arginine + 53 L-asparagine + 53 L-serine + 5 L-cysteine + 19 L-histidine + 61 L-isoleucine + 41 L-proline + 45 L-threonine + 17 L-tryptophan + 36 L-tyrosine + 83 L-leucine + 63 L-lysine + 43 L-phenylalanine + 59 L-valine  (cytoplasm)

18059. YPR167C folding into c (YPR167C_folding_c)
   YPR167C_peptide -> YPR167C_folding  (cytoplasm)

18060. YPR167C Misfolding (YPR167C_misfold_c)
   YPR167C_folding -> YPR167C_misfolding  (cytoplasm)

18061. YPR167C Misfolding (YPR167C_degradation_misfolding_c)
   YPR167C_misfolding -> YPR167C_subunit  (cytoplasm)

18062. r_YPR167C_subunit_degradation
   339 H2O + 339 ATP + YPR167C_subunit -> 339 H+ + 339 phosphate + 22 L-glutamate + 4 L-methionine + 15 L-alanine + 15 L-glutamine + 339 ADP + 17 L-aspartate + 13 L-glycine + 8 L-arginine + 11 L-asparagine + 13 L-serine + 2 L-cysteine + 10 L-histidine + 20 L-isoleucine + 10 L-proline + 16 L-threonine + 5 L-tryptophan + 14 L-tyrosine + 25 L-leucine + 22 L-lysine + 11 L-phenylalanine + 9 L-valine  (cytoplasm)

18063. YPR183W_Post_translation_PSTA_sec_RAC_complex
   YPR183W_peptide -> YPR183W_translocate_1  (cytoplasm)

18064. YPR183W_Post_translation_PSTA_sec_Ssa1_Ydj1_Snl1_complex
   H2O + ATP + YPR183W_translocate_1 -> H+ + phosphate + ADP + YPR183W_translocate_2  (cytoplasm)

18065. YPR183W_Post_translation_PSTA_sec_SEC61SEC63C_complex
   YPR183W_translocate_2 -> YPR183W_translocate_3  (cytoplasm)

18066. YPR184W folding into c (YPR184W_folding_c)
   YPR184W_peptide -> YPR184W_folding  (cytoplasm)

18067. YPR184W Misfolding (YPR184W_misfold_c)
   YPR184W_folding -> YPR184W_misfolding  (cytoplasm)

18068. YPR184W Misfolding (YPR184W_degradation_misfolding_c)
   YPR184W_misfolding -> YPR184W_subunit  (cytoplasm)

18069. r_YPR184W_subunit_degradation
   1996 H2O + 1996 ATP + YPR184W_subunit -> 1996 H+ + 1996 phosphate + 94 L-glutamate + 27 L-methionine + 84 L-alanine + 41 L-glutamine + 1996 ADP + 110 L-aspartate + 93 L-glycine + 75 L-arginine + 89 L-asparagine + 123 L-serine + 20 L-cysteine + 41 L-histidine + 96 L-isoleucine + 84 L-proline + 67 L-threonine + 27 L-tryptophan + 78 L-tyrosine + 148 L-leucine + 86 L-lysine + 70 L-phenylalanine + 84 L-valine  (cytoplasm)

18070. YPR192W_Post_translation_PSTA_sec_RAC_complex
   YPR192W_peptide -> YPR192W_translocate_1  (cytoplasm)

18071. YPR192W_Post_translation_PSTA_sec_Ssa1_Ydj1_Snl1_complex
   H2O + ATP + YPR192W_translocate_1 -> H+ + phosphate + ADP + YPR192W_translocate_2  (cytoplasm)

18072. YPR192W_Post_translation_PSTA_sec_SEC61SEC63C_complex
   YPR192W_translocate_2 -> YPR192W_translocate_3  (cytoplasm)

18073. r_YBR110W_peptide_translation
   1802 H2O + 901 ATP + 901 GTP + 17 Ala-tRNA(Ala) + 16 Arg-tRNA(Arg) + 16 Asn-tRNA(Asn) + 25 Asp-tRNA(Asp) + 7 Cys-tRNA(Cys) + 15 Gln-tRNA(Gln) + 20 Glu-tRNA(Glu) + 22 Gly-tRNA(Gly) + 11 His-tRNA(His) + 40 Ile-tRNA(Ile) + 58 Leu-tRNA(Leu) + 38 Lys-tRNA(Lys) + 13 Met-tRNA(Met) + 22 Phe-tRNA(Phe) + 21 Pro-tRNA(Pro) + 31 Ser-tRNA(Ser) + 17 Thr-tRNA(Thr) + 8 Trp-tRNA(Trp) + 24 Tyr-tRNA(Tyr) + 29 Val-tRNA(Val) -> 1802 H+ + 1802 phosphate + 901 ADP + 901 GDP + 17 tRNA(Ala) + 16 tRNA(Arg) + 16 tRNA(Asn) + 25 tRNA(Asp) + 7 tRNA(Cys) + 15 tRNA(Gln) + 20 tRNA(Glu) + 22 tRNA(Gly) + 11 tRNA(His) + 40 tRNA(Ile) + 58 tRNA(Leu) + 38 tRNA(Lys) + 13 tRNA(Met) + 22 tRNA(Phe) + 21 tRNA(Pro) + 31 tRNA(Ser) + 17 tRNA(Thr) + 8 tRNA(Trp) + 24 tRNA(Tyr) + 29 tRNA(Val) + YBR110W_peptide  (cytoplasm)

18074. r_YBR111C_peptide_translation
   930 H2O + 465 ATP + 465 GTP + 10 Ala-tRNA(Ala) + 12 Arg-tRNA(Arg) + 9 Asn-tRNA(Asn) + 16 Asp-tRNA(Asp) + 4 Cys-tRNA(Cys) + 10 Gln-tRNA(Gln) + 19 Glu-tRNA(Glu) + 16 Gly-tRNA(Gly) + 3 His-tRNA(His) + 18 Ile-tRNA(Ile) + 19 Leu-tRNA(Leu) + 21 Lys-tRNA(Lys) + 7 Met-tRNA(Met) + 8 Phe-tRNA(Phe) + 11 Pro-tRNA(Pro) + 12 Ser-tRNA(Ser) + 13 Thr-tRNA(Thr) + 2 Trp-tRNA(Trp) + 5 Tyr-tRNA(Tyr) + 17 Val-tRNA(Val) -> 930 H+ + 930 phosphate + 465 ADP + 465 GDP + 10 tRNA(Ala) + 12 tRNA(Arg) + 9 tRNA(Asn) + 16 tRNA(Asp) + 4 tRNA(Cys) + 10 tRNA(Gln) + 19 tRNA(Glu) + 16 tRNA(Gly) + 3 tRNA(His) + 18 tRNA(Ile) + 19 tRNA(Leu) + 21 tRNA(Lys) + 7 tRNA(Met) + 8 tRNA(Phe) + 11 tRNA(Pro) + 12 tRNA(Ser) + 13 tRNA(Thr) + 2 tRNA(Trp) + 5 tRNA(Tyr) + 17 tRNA(Val) + YBR111C_peptide  (cytoplasm)

18075. r_YBR115C_peptide_translation
   5574 H2O + 2787 ATP + 2787 GTP + 91 Ala-tRNA(Ala) + 61 Arg-tRNA(Arg) + 80 Asn-tRNA(Asn) + 97 Asp-tRNA(Asp) + 14 Cys-tRNA(Cys) + 42 Gln-tRNA(Gln) + 75 Glu-tRNA(Glu) + 90 Gly-tRNA(Gly) + 26 His-tRNA(His) + 81 Ile-tRNA(Ile) + 142 Leu-tRNA(Leu) + 86 Lys-tRNA(Lys) + 22 Met-tRNA(Met) + 61 Phe-tRNA(Phe) + 74 Pro-tRNA(Pro) + 95 Ser-tRNA(Ser) + 86 Thr-tRNA(Thr) + 18 Trp-tRNA(Trp) + 51 Tyr-tRNA(Tyr) + 101 Val-tRNA(Val) -> 5574 H+ + 5574 phosphate + 2787 ADP + 2787 GDP + 91 tRNA(Ala) + 61 tRNA(Arg) + 80 tRNA(Asn) + 97 tRNA(Asp) + 14 tRNA(Cys) + 42 tRNA(Gln) + 75 tRNA(Glu) + 90 tRNA(Gly) + 26 tRNA(His) + 81 tRNA(Ile) + 142 tRNA(Leu) + 86 tRNA(Lys) + 22 tRNA(Met) + 61 tRNA(Phe) + 74 tRNA(Pro) + 95 tRNA(Ser) + 86 tRNA(Thr) + 18 tRNA(Trp) + 51 tRNA(Tyr) + 101 tRNA(Val) + YBR115C_peptide  (cytoplasm)

18076. r_YBR117C_peptide_translation
   2730 H2O + 1365 ATP + 1365 GTP + 53 Ala-tRNA(Ala) + 28 Arg-tRNA(Arg) + 26 Asn-tRNA(Asn) + 41 Asp-tRNA(Asp) + 3 Cys-tRNA(Cys) + 27 Gln-tRNA(Gln) + 41 Glu-tRNA(Glu) + 61 Gly-tRNA(Gly) + 18 His-tRNA(His) + 35 Ile-tRNA(Ile) + 57 Leu-tRNA(Leu) + 40 Lys-tRNA(Lys) + 13 Met-tRNA(Met) + 30 Phe-tRNA(Phe) + 34 Pro-tRNA(Pro) + 59 Ser-tRNA(Ser) + 34 Thr-tRNA(Thr) + 9 Trp-tRNA(Trp) + 29 Tyr-tRNA(Tyr) + 44 Val-tRNA(Val) -> 2730 H+ + 2730 phosphate + 1365 ADP + 1365 GDP + 53 tRNA(Ala) + 28 tRNA(Arg) + 26 tRNA(Asn) + 41 tRNA(Asp) + 3 tRNA(Cys) + 27 tRNA(Gln) + 41 tRNA(Glu) + 61 tRNA(Gly) + 18 tRNA(His) + 35 tRNA(Ile) + 57 tRNA(Leu) + 40 tRNA(Lys) + 13 tRNA(Met) + 30 tRNA(Phe) + 34 tRNA(Pro) + 59 tRNA(Ser) + 34 tRNA(Thr) + 9 tRNA(Trp) + 29 tRNA(Tyr) + 44 tRNA(Val) + YBR117C_peptide  (cytoplasm)

18077. r_YBR121C_peptide_translation
   2674 H2O + 1337 ATP + 1337 GTP + 49 Ala-tRNA(Ala) + 36 Arg-tRNA(Arg) + 23 Asn-tRNA(Asn) + 49 Asp-tRNA(Asp) + 6 Cys-tRNA(Cys) + 16 Gln-tRNA(Gln) + 61 Glu-tRNA(Glu) + 41 Gly-tRNA(Gly) + 13 His-tRNA(His) + 37 Ile-tRNA(Ile) + 56 Leu-tRNA(Leu) + 60 Lys-tRNA(Lys) + 13 Met-tRNA(Met) + 33 Phe-tRNA(Phe) + 30 Pro-tRNA(Pro) + 39 Ser-tRNA(Ser) + 30 Thr-tRNA(Thr) + 7 Trp-tRNA(Trp) + 18 Tyr-tRNA(Tyr) + 51 Val-tRNA(Val) -> 2674 H+ + 2674 phosphate + 1337 ADP + 1337 GDP + 49 tRNA(Ala) + 36 tRNA(Arg) + 23 tRNA(Asn) + 49 tRNA(Asp) + 6 tRNA(Cys) + 16 tRNA(Gln) + 61 tRNA(Glu) + 41 tRNA(Gly) + 13 tRNA(His) + 37 tRNA(Ile) + 56 tRNA(Leu) + 60 tRNA(Lys) + 13 tRNA(Met) + 33 tRNA(Phe) + 30 tRNA(Pro) + 39 tRNA(Ser) + 30 tRNA(Thr) + 7 tRNA(Trp) + 18 tRNA(Tyr) + 51 tRNA(Val) + YBR121C_peptide  (cytoplasm)

18078. r_YBR126C_peptide_translation
   1986 H2O + 993 ATP + 993 GTP + 23 Ala-tRNA(Ala) + 15 Arg-tRNA(Arg) + 30 Asn-tRNA(Asn) + 24 Asp-tRNA(Asp) + 4 Cys-tRNA(Cys) + 18 Gln-tRNA(Gln) + 35 Glu-tRNA(Glu) + 31 Gly-tRNA(Gly) + 15 His-tRNA(His) + 30 Ile-tRNA(Ile) + 46 Leu-tRNA(Leu) + 32 Lys-tRNA(Lys) + 9 Met-tRNA(Met) + 24 Phe-tRNA(Phe) + 19 Pro-tRNA(Pro) + 39 Ser-tRNA(Ser) + 26 Thr-tRNA(Thr) + 10 Trp-tRNA(Trp) + 21 Tyr-tRNA(Tyr) + 45 Val-tRNA(Val) -> 1986 H+ + 1986 phosphate + 993 ADP + 993 GDP + 23 tRNA(Ala) + 15 tRNA(Arg) + 30 tRNA(Asn) + 24 tRNA(Asp) + 4 tRNA(Cys) + 18 tRNA(Gln) + 35 tRNA(Glu) + 31 tRNA(Gly) + 15 tRNA(His) + 30 tRNA(Ile) + 46 tRNA(Leu) + 32 tRNA(Lys) + 9 tRNA(Met) + 24 tRNA(Phe) + 19 tRNA(Pro) + 39 tRNA(Ser) + 26 tRNA(Thr) + 10 tRNA(Trp) + 21 tRNA(Tyr) + 45 tRNA(Val) + YBR126C_peptide  (cytoplasm)

18079. r_YBR127C_peptide_translation
   2074 H2O + 1037 ATP + 1037 GTP + 36 Ala-tRNA(Ala) + 33 Arg-tRNA(Arg) + 23 Asn-tRNA(Asn) + 36 Asp-tRNA(Asp) + Cys-tRNA(Cys) + 16 Gln-tRNA(Gln) + 44 Glu-tRNA(Glu) + 37 Gly-tRNA(Gly) + 7 His-tRNA(His) + 42 Ile-tRNA(Ile) + 42 Leu-tRNA(Leu) + 26 Lys-tRNA(Lys) + 13 Met-tRNA(Met) + 20 Phe-tRNA(Phe) + 27 Pro-tRNA(Pro) + 33 Ser-tRNA(Ser) + 31 Thr-tRNA(Thr) + Trp-tRNA(Trp) + 19 Tyr-tRNA(Tyr) + 31 Val-tRNA(Val) -> 2074 H+ + 2074 phosphate + 1037 ADP + 1037 GDP + 36 tRNA(Ala) + 33 tRNA(Arg) + 23 tRNA(Asn) + 36 tRNA(Asp) + tRNA(Cys) + 16 tRNA(Gln) + 44 tRNA(Glu) + 37 tRNA(Gly) + 7 tRNA(His) + 42 tRNA(Ile) + 42 tRNA(Leu) + 26 tRNA(Lys) + 13 tRNA(Met) + 20 tRNA(Phe) + 27 tRNA(Pro) + 33 tRNA(Ser) + 31 tRNA(Thr) + tRNA(Trp) + 19 tRNA(Tyr) + 31 tRNA(Val) + YBR127C_peptide  (cytoplasm)

18080. r_YBR132C_peptide_translation
   2390 H2O + 1195 ATP + 1195 GTP + 42 Ala-tRNA(Ala) + 24 Arg-tRNA(Arg) + 25 Asn-tRNA(Asn) + 25 Asp-tRNA(Asp) + 14 Cys-tRNA(Cys) + 14 Gln-tRNA(Gln) + 28 Glu-tRNA(Glu) + 39 Gly-tRNA(Gly) + 11 His-tRNA(His) + 52 Ile-tRNA(Ile) + 57 Leu-tRNA(Leu) + 28 Lys-tRNA(Lys) + 12 Met-tRNA(Met) + 42 Phe-tRNA(Phe) + 26 Pro-tRNA(Pro) + 45 Ser-tRNA(Ser) + 29 Thr-tRNA(Thr) + 11 Trp-tRNA(Trp) + 31 Tyr-tRNA(Tyr) + 42 Val-tRNA(Val) -> 2390 H+ + 2390 phosphate + 1195 ADP + 1195 GDP + 42 tRNA(Ala) + 24 tRNA(Arg) + 25 tRNA(Asn) + 25 tRNA(Asp) + 14 tRNA(Cys) + 14 tRNA(Gln) + 28 tRNA(Glu) + 39 tRNA(Gly) + 11 tRNA(His) + 52 tRNA(Ile) + 57 tRNA(Leu) + 28 tRNA(Lys) + 12 tRNA(Met) + 42 tRNA(Phe) + 26 tRNA(Pro) + 45 tRNA(Ser) + 29 tRNA(Thr) + 11 tRNA(Trp) + 31 tRNA(Tyr) + 42 tRNA(Val) + YBR132C_peptide  (cytoplasm)

18081. r_YBR145W_peptide_translation
   1410 H2O + 705 ATP + 705 GTP + 31 Ala-tRNA(Ala) + 9 Arg-tRNA(Arg) + 14 Asn-tRNA(Asn) + 15 Asp-tRNA(Asp) + 10 Cys-tRNA(Cys) + 10 Gln-tRNA(Gln) + 22 Glu-tRNA(Glu) + 40 Gly-tRNA(Gly) + 10 His-tRNA(His) + 26 Ile-tRNA(Ile) + 21 Leu-tRNA(Leu) + 22 Lys-tRNA(Lys) + 6 Met-tRNA(Met) + 13 Phe-tRNA(Phe) + 16 Pro-tRNA(Pro) + 19 Ser-tRNA(Ser) + 15 Thr-tRNA(Thr) + 5 Trp-tRNA(Trp) + 12 Tyr-tRNA(Tyr) + 36 Val-tRNA(Val) -> 1410 H+ + 1410 phosphate + 705 ADP + 705 GDP + 31 tRNA(Ala) + 9 tRNA(Arg) + 14 tRNA(Asn) + 15 tRNA(Asp) + 10 tRNA(Cys) + 10 tRNA(Gln) + 22 tRNA(Glu) + 40 tRNA(Gly) + 10 tRNA(His) + 26 tRNA(Ile) + 21 tRNA(Leu) + 22 tRNA(Lys) + 6 tRNA(Met) + 13 tRNA(Phe) + 16 tRNA(Pro) + 19 tRNA(Ser) + 15 tRNA(Thr) + 5 tRNA(Trp) + 12 tRNA(Tyr) + 36 tRNA(Val) + YBR145W_peptide  (cytoplasm)

18082. r_YBR147W_peptide_translation
   1190 H2O + 595 ATP + 595 GTP + 16 Ala-tRNA(Ala) + 7 Arg-tRNA(Arg) + 16 Asn-tRNA(Asn) + 10 Asp-tRNA(Asp) + 6 Cys-tRNA(Cys) + 11 Gln-tRNA(Gln) + 16 Glu-tRNA(Glu) + 16 Gly-tRNA(Gly) + His-tRNA(His) + 33 Ile-tRNA(Ile) + 42 Leu-tRNA(Leu) + 16 Lys-tRNA(Lys) + 9 Met-tRNA(Met) + 19 Phe-tRNA(Phe) + 14 Pro-tRNA(Pro) + 23 Ser-tRNA(Ser) + 7 Thr-tRNA(Thr) + 5 Trp-tRNA(Trp) + 12 Tyr-tRNA(Tyr) + 18 Val-tRNA(Val) -> 1190 H+ + 1190 phosphate + 595 ADP + 595 GDP + 16 tRNA(Ala) + 7 tRNA(Arg) + 16 tRNA(Asn) + 10 tRNA(Asp) + 6 tRNA(Cys) + 11 tRNA(Gln) + 16 tRNA(Glu) + 16 tRNA(Gly) + tRNA(His) + 33 tRNA(Ile) + 42 tRNA(Leu) + 16 tRNA(Lys) + 9 tRNA(Met) + 19 tRNA(Phe) + 14 tRNA(Pro) + 23 tRNA(Ser) + 7 tRNA(Thr) + 5 tRNA(Trp) + 12 tRNA(Tyr) + 18 tRNA(Val) + YBR147W_peptide  (cytoplasm)

18083. r_YBR149W_peptide_translation
   1382 H2O + 691 ATP + 691 GTP + 21 Ala-tRNA(Ala) + 13 Arg-tRNA(Arg) + 17 Asn-tRNA(Asn) + 19 Asp-tRNA(Asp) + 3 Cys-tRNA(Cys) + 7 Gln-tRNA(Gln) + 29 Glu-tRNA(Glu) + 19 Gly-tRNA(Gly) + 10 His-tRNA(His) + 24 Ile-tRNA(Ile) + 40 Leu-tRNA(Leu) + 26 Lys-tRNA(Lys) + 6 Met-tRNA(Met) + 12 Phe-tRNA(Phe) + 21 Pro-tRNA(Pro) + 20 Ser-tRNA(Ser) + 19 Thr-tRNA(Thr) + 4 Trp-tRNA(Trp) + 14 Tyr-tRNA(Tyr) + 21 Val-tRNA(Val) -> 1382 H+ + 1382 phosphate + 691 ADP + 691 GDP + 21 tRNA(Ala) + 13 tRNA(Arg) + 17 tRNA(Asn) + 19 tRNA(Asp) + 3 tRNA(Cys) + 7 tRNA(Gln) + 29 tRNA(Glu) + 19 tRNA(Gly) + 10 tRNA(His) + 24 tRNA(Ile) + 40 tRNA(Leu) + 26 tRNA(Lys) + 6 tRNA(Met) + 12 tRNA(Phe) + 21 tRNA(Pro) + 20 tRNA(Ser) + 19 tRNA(Thr) + 4 tRNA(Trp) + 14 tRNA(Tyr) + 21 tRNA(Val) + YBR149W_peptide  (cytoplasm)

18084. r_YBR153W_peptide_translation
   982 H2O + 491 ATP + 491 GTP + 10 Ala-tRNA(Ala) + 10 Arg-tRNA(Arg) + 12 Asn-tRNA(Asn) + 15 Asp-tRNA(Asp) + 4 Cys-tRNA(Cys) + 10 Gln-tRNA(Gln) + 11 Glu-tRNA(Glu) + 16 Gly-tRNA(Gly) + 6 His-tRNA(His) + 20 Ile-tRNA(Ile) + 23 Leu-tRNA(Leu) + 14 Lys-tRNA(Lys) + 6 Met-tRNA(Met) + 7 Phe-tRNA(Phe) + 17 Pro-tRNA(Pro) + 16 Ser-tRNA(Ser) + 20 Thr-tRNA(Thr) + 5 Trp-tRNA(Trp) + 4 Tyr-tRNA(Tyr) + 19 Val-tRNA(Val) -> 982 H+ + 982 phosphate + 491 ADP + 491 GDP + 10 tRNA(Ala) + 10 tRNA(Arg) + 12 tRNA(Asn) + 15 tRNA(Asp) + 4 tRNA(Cys) + 10 tRNA(Gln) + 11 tRNA(Glu) + 16 tRNA(Gly) + 6 tRNA(His) + 20 tRNA(Ile) + 23 tRNA(Leu) + 14 tRNA(Lys) + 6 tRNA(Met) + 7 tRNA(Phe) + 17 tRNA(Pro) + 16 tRNA(Ser) + 20 tRNA(Thr) + 5 tRNA(Trp) + 4 tRNA(Tyr) + 19 tRNA(Val) + YBR153W_peptide  (cytoplasm)

18085. r_YBR159W_peptide_translation
   1394 H2O + 697 ATP + 697 GTP + 24 Ala-tRNA(Ala) + 17 Arg-tRNA(Arg) + 14 Asn-tRNA(Asn) + 8 Asp-tRNA(Asp) + 5 Cys-tRNA(Cys) + 16 Gln-tRNA(Gln) + 21 Glu-tRNA(Glu) + 22 Gly-tRNA(Gly) + 5 His-tRNA(His) + 30 Ile-tRNA(Ile) + 38 Leu-tRNA(Leu) + 26 Lys-tRNA(Lys) + 8 Met-tRNA(Met) + 16 Phe-tRNA(Phe) + 10 Pro-tRNA(Pro) + 29 Ser-tRNA(Ser) + 23 Thr-tRNA(Thr) + 3 Trp-tRNA(Trp) + 10 Tyr-tRNA(Tyr) + 23 Val-tRNA(Val) -> 1394 H+ + 1394 phosphate + 697 ADP + 697 GDP + 24 tRNA(Ala) + 17 tRNA(Arg) + 14 tRNA(Asn) + 8 tRNA(Asp) + 5 tRNA(Cys) + 16 tRNA(Gln) + 21 tRNA(Glu) + 22 tRNA(Gly) + 5 tRNA(His) + 30 tRNA(Ile) + 38 tRNA(Leu) + 26 tRNA(Lys) + 8 tRNA(Met) + 16 tRNA(Phe) + 10 tRNA(Pro) + 29 tRNA(Ser) + 23 tRNA(Thr) + 3 tRNA(Trp) + 10 tRNA(Tyr) + 23 tRNA(Val) + YBR159W_peptide  (cytoplasm)

18086. r_YBR161W_peptide_translation
   1510 H2O + 755 ATP + 755 GTP + 11 Ala-tRNA(Ala) + 17 Arg-tRNA(Arg) + 20 Asn-tRNA(Asn) + 24 Asp-tRNA(Asp) + 5 Cys-tRNA(Cys) + 9 Gln-tRNA(Gln) + 15 Glu-tRNA(Glu) + 17 Gly-tRNA(Gly) + 12 His-tRNA(His) + 32 Ile-tRNA(Ile) + 33 Leu-tRNA(Leu) + 33 Lys-tRNA(Lys) + 8 Met-tRNA(Met) + 24 Phe-tRNA(Phe) + 20 Pro-tRNA(Pro) + 27 Ser-tRNA(Ser) + 25 Thr-tRNA(Thr) + 10 Trp-tRNA(Trp) + 23 Tyr-tRNA(Tyr) + 12 Val-tRNA(Val) -> 1510 H+ + 1510 phosphate + 755 ADP + 755 GDP + 11 tRNA(Ala) + 17 tRNA(Arg) + 20 tRNA(Asn) + 24 tRNA(Asp) + 5 tRNA(Cys) + 9 tRNA(Gln) + 15 tRNA(Glu) + 17 tRNA(Gly) + 12 tRNA(His) + 32 tRNA(Ile) + 33 tRNA(Leu) + 33 tRNA(Lys) + 8 tRNA(Met) + 24 tRNA(Phe) + 20 tRNA(Pro) + 27 tRNA(Ser) + 25 tRNA(Thr) + 10 tRNA(Trp) + 23 tRNA(Tyr) + 12 tRNA(Val) + YBR161W_peptide  (cytoplasm)

18087. r_YBR166C_peptide_translation
   1814 H2O + 907 ATP + 907 GTP + 29 Ala-tRNA(Ala) + 9 Arg-tRNA(Arg) + 20 Asn-tRNA(Asn) + 23 Asp-tRNA(Asp) + 7 Cys-tRNA(Cys) + 17 Gln-tRNA(Gln) + 29 Glu-tRNA(Glu) + 25 Gly-tRNA(Gly) + 13 His-tRNA(His) + 37 Ile-tRNA(Ile) + 43 Leu-tRNA(Leu) + 37 Lys-tRNA(Lys) + 9 Met-tRNA(Met) + 20 Phe-tRNA(Phe) + 15 Pro-tRNA(Pro) + 42 Ser-tRNA(Ser) + 22 Thr-tRNA(Thr) + 8 Trp-tRNA(Trp) + 20 Tyr-tRNA(Tyr) + 28 Val-tRNA(Val) -> 1814 H+ + 1814 phosphate + 907 ADP + 907 GDP + 29 tRNA(Ala) + 9 tRNA(Arg) + 20 tRNA(Asn) + 23 tRNA(Asp) + 7 tRNA(Cys) + 17 tRNA(Gln) + 29 tRNA(Glu) + 25 tRNA(Gly) + 13 tRNA(His) + 37 tRNA(Ile) + 43 tRNA(Leu) + 37 tRNA(Lys) + 9 tRNA(Met) + 20 tRNA(Phe) + 15 tRNA(Pro) + 42 tRNA(Ser) + 22 tRNA(Thr) + 8 tRNA(Trp) + 20 tRNA(Tyr) + 28 tRNA(Val) + YBR166C_peptide  (cytoplasm)

18088. r_YBR176W_peptide_translation
   1254 H2O + 627 ATP + 627 GTP + 16 Ala-tRNA(Ala) + 7 Arg-tRNA(Arg) + 12 Asn-tRNA(Asn) + 15 Asp-tRNA(Asp) + 7 Cys-tRNA(Cys) + 13 Gln-tRNA(Gln) + 15 Glu-tRNA(Glu) + 23 Gly-tRNA(Gly) + 5 His-tRNA(His) + 21 Ile-tRNA(Ile) + 26 Leu-tRNA(Leu) + 26 Lys-tRNA(Lys) + 15 Met-tRNA(Met) + 13 Phe-tRNA(Phe) + 8 Pro-tRNA(Pro) + 29 Ser-tRNA(Ser) + 24 Thr-tRNA(Thr) + 3 Trp-tRNA(Trp) + 10 Tyr-tRNA(Tyr) + 25 Val-tRNA(Val) -> 1254 H+ + 1254 phosphate + 627 ADP + 627 GDP + 16 tRNA(Ala) + 7 tRNA(Arg) + 12 tRNA(Asn) + 15 tRNA(Asp) + 7 tRNA(Cys) + 13 tRNA(Gln) + 15 tRNA(Glu) + 23 tRNA(Gly) + 5 tRNA(His) + 21 tRNA(Ile) + 26 tRNA(Leu) + 26 tRNA(Lys) + 15 tRNA(Met) + 13 tRNA(Phe) + 8 tRNA(Pro) + 29 tRNA(Ser) + 24 tRNA(Thr) + 3 tRNA(Trp) + 10 tRNA(Tyr) + 25 tRNA(Val) + YBR176W_peptide  (cytoplasm)

18089. r_YBR180W_peptide_translation
   2294 H2O + 1147 ATP + 1147 GTP + 43 Ala-tRNA(Ala) + 21 Arg-tRNA(Arg) + 23 Asn-tRNA(Asn) + 20 Asp-tRNA(Asp) + 8 Cys-tRNA(Cys) + 15 Gln-tRNA(Gln) + 20 Glu-tRNA(Glu) + 44 Gly-tRNA(Gly) + 12 His-tRNA(His) + 49 Ile-tRNA(Ile) + 59 Leu-tRNA(Leu) + 28 Lys-tRNA(Lys) + 17 Met-tRNA(Met) + 41 Phe-tRNA(Phe) + 30 Pro-tRNA(Pro) + 50 Ser-tRNA(Ser) + 30 Thr-tRNA(Thr) + 10 Trp-tRNA(Trp) + 20 Tyr-tRNA(Tyr) + 33 Val-tRNA(Val) -> 2294 H+ + 2294 phosphate + 1147 ADP + 1147 GDP + 43 tRNA(Ala) + 21 tRNA(Arg) + 23 tRNA(Asn) + 20 tRNA(Asp) + 8 tRNA(Cys) + 15 tRNA(Gln) + 20 tRNA(Glu) + 44 tRNA(Gly) + 12 tRNA(His) + 49 tRNA(Ile) + 59 tRNA(Leu) + 28 tRNA(Lys) + 17 tRNA(Met) + 41 tRNA(Phe) + 30 tRNA(Pro) + 50 tRNA(Ser) + 30 tRNA(Thr) + 10 tRNA(Trp) + 20 tRNA(Tyr) + 33 tRNA(Val) + YBR180W_peptide  (cytoplasm)

18090. r_YBR183W_peptide_translation
   1270 H2O + 635 ATP + 635 GTP + 16 Ala-tRNA(Ala) + 11 Arg-tRNA(Arg) + 11 Asn-tRNA(Asn) + 7 Asp-tRNA(Asp) + 5 Cys-tRNA(Cys) + 6 Gln-tRNA(Gln) + 17 Glu-tRNA(Glu) + 21 Gly-tRNA(Gly) + 9 His-tRNA(His) + 28 Ile-tRNA(Ile) + 38 Leu-tRNA(Leu) + 16 Lys-tRNA(Lys) + 7 Met-tRNA(Met) + 15 Phe-tRNA(Phe) + 12 Pro-tRNA(Pro) + 22 Ser-tRNA(Ser) + 16 Thr-tRNA(Thr) + 13 Trp-tRNA(Trp) + 20 Tyr-tRNA(Tyr) + 27 Val-tRNA(Val) -> 1270 H+ + 1270 phosphate + 635 ADP + 635 GDP + 16 tRNA(Ala) + 11 tRNA(Arg) + 11 tRNA(Asn) + 7 tRNA(Asp) + 5 tRNA(Cys) + 6 tRNA(Gln) + 17 tRNA(Glu) + 21 tRNA(Gly) + 9 tRNA(His) + 28 tRNA(Ile) + 38 tRNA(Leu) + 16 tRNA(Lys) + 7 tRNA(Met) + 15 tRNA(Phe) + 12 tRNA(Pro) + 22 tRNA(Ser) + 16 tRNA(Thr) + 13 tRNA(Trp) + 20 tRNA(Tyr) + 27 tRNA(Val) + YBR183W_peptide  (cytoplasm)

18091. r_YBR192W_peptide_translation
   1514 H2O + 757 ATP + 757 GTP + 26 Ala-tRNA(Ala) + 16 Arg-tRNA(Arg) + 15 Asn-tRNA(Asn) + 7 Asp-tRNA(Asp) + 3 Cys-tRNA(Cys) + 15 Gln-tRNA(Gln) + 25 Glu-tRNA(Glu) + 32 Gly-tRNA(Gly) + 6 His-tRNA(His) + 27 Ile-tRNA(Ile) + 29 Leu-tRNA(Leu) + 34 Lys-tRNA(Lys) + 10 Met-tRNA(Met) + 15 Phe-tRNA(Phe) + 15 Pro-tRNA(Pro) + 29 Ser-tRNA(Ser) + 27 Thr-tRNA(Thr) + 8 Trp-tRNA(Trp) + 15 Tyr-tRNA(Tyr) + 24 Val-tRNA(Val) -> 1514 H+ + 1514 phosphate + 757 ADP + 757 GDP + 26 tRNA(Ala) + 16 tRNA(Arg) + 15 tRNA(Asn) + 7 tRNA(Asp) + 3 tRNA(Cys) + 15 tRNA(Gln) + 25 tRNA(Glu) + 32 tRNA(Gly) + 6 tRNA(His) + 27 tRNA(Ile) + 29 tRNA(Leu) + 34 tRNA(Lys) + 10 tRNA(Met) + 15 tRNA(Phe) + 15 tRNA(Pro) + 29 tRNA(Ser) + 27 tRNA(Thr) + 8 tRNA(Trp) + 15 tRNA(Tyr) + 24 tRNA(Val) + YBR192W_peptide  (cytoplasm)

18092. r_YBR196C_peptide_translation
   2222 H2O + 1111 ATP + 1111 GTP + 48 Ala-tRNA(Ala) + 10 Arg-tRNA(Arg) + 37 Asn-tRNA(Asn) + 25 Asp-tRNA(Asp) + 20 Gln-tRNA(Gln) + 35 Glu-tRNA(Glu) + 41 Gly-tRNA(Gly) + 18 His-tRNA(His) + 30 Ile-tRNA(Ile) + 47 Leu-tRNA(Leu) + 40 Lys-tRNA(Lys) + 11 Met-tRNA(Met) + 34 Phe-tRNA(Phe) + 16 Pro-tRNA(Pro) + 38 Ser-tRNA(Ser) + 42 Thr-tRNA(Thr) + 9 Trp-tRNA(Trp) + 16 Tyr-tRNA(Tyr) + 38 Val-tRNA(Val) -> 2222 H+ + 2222 phosphate + 1111 ADP + 1111 GDP + 48 tRNA(Ala) + 10 tRNA(Arg) + 37 tRNA(Asn) + 25 tRNA(Asp) + 20 tRNA(Gln) + 35 tRNA(Glu) + 41 tRNA(Gly) + 18 tRNA(His) + 30 tRNA(Ile) + 47 tRNA(Leu) + 40 tRNA(Lys) + 11 tRNA(Met) + 34 tRNA(Phe) + 16 tRNA(Pro) + 38 tRNA(Ser) + 42 tRNA(Thr) + 9 tRNA(Trp) + 16 tRNA(Tyr) + 38 tRNA(Val) + YBR196C_peptide  (cytoplasm)